Histidine metabolism in Spirochaeta thermophila (strain ATCC 49972 / DSM 6192 / RI 19.B1)
Subsystem of Path2Models BMID000000140398, a genome-scale metabolic model of Spirochaeta thermophila (strain ATCC 49972 / DSM 6192 / RI 19.B1). It holds 11 reactions and 22 genes.
The model assigns no subsystems; reactions are grouped by the KEGG pathway of their KEGG reaction, so a group may be only a fragment of its pathway. Arrows are two-way because the pipeline did not curate directions.

1. 1-(5-phospho-D-ribosyl)-ATP:diphosphate phospho-alpha-D-ribosyl-transferase, EC 2.4.2.17
   ATP + 5-phosphoribosyl diphosphate <=> diphosphate(3-) + 1-(5-phospho-D-ribosyl)-ATP  (intracellular)
   Genes: STHERM_c08040 or STHERM_c08050 or MetaCyc_GI3Y_805_MONOMER or MetaCyc_GI3Y_804_MONOMER

2. Phosphoribosyl-ATP pyrophosphohydrolase, EC 3.6.1.31
   H(+) + diphosphate(3-) + 1-(5-phosphoribosyl)-5'-AMP <=> 1-(5-phospho-D-ribosyl)-ATP + H2O  (intracellular)
   Genes: STHERM_c01310 or MetaCyc_GI3Y_131_MONOMER

3. 5-Amino-2-oxopentanoate:2-oxoglutarate aminotransferase, EC 2.6.1.9
   3-(imidazol-4-yl)-2-oxopropyl phosphate(2-) + L-glutamate <=> L-histidinol phosphate(1-) + 2-oxoglutarate  (intracellular)
   Genes: STHERM_c13430 or MetaCyc_GI3Y_1343_MONOMER

4. L-Histidinol-phosphate phosphohydrolase, EC 3.1.3.15
   L-histidinol(1+) + phosphate <=> L-histidinol phosphate(1-) + H2O  (intracellular)
   Genes: STHERM_c16830 or MetaCyc_GI3Y_1683_MONOMER

5. D-erythro-1-(Imidazol-4-yl)glycerol 3-phosphate hydro-lyase, EC 4.2.1.19
   3-(imidazol-4-yl)-2-oxopropyl phosphate(2-) + H2O <=> D-erythro-1-(imidazol-4-yl)glycerol 3-phosphate(2-)  (intracellular)
   Genes: STHERM_c08030 or MetaCyc_GI3Y_803_MONOMER

6. R04558, EC 2.4.2.-, 4.1.3.-
   H(+) + D-erythro-1-(imidazol-4-yl)glycerol 3-phosphate(2-) + 5-amino-1-(5-phospho-D-ribosyl)imidazole-4-carboxamide(2-) + L-glutamate <=> 5-[(5-phospho-1-deoxy-D-ribulos-1-ylimino)methylamino]-1-(5-phospho-D-ribosyl)imidazole-4-carboxamide + L-glutamine zwitterion  (intracellular)
   Genes: STHERM_c15890 or STHERM_c15900 or MetaCyc_GI3Y_1590_MONOMER

7. N-(5'-Phospho-D-ribosylformimino)-5-amino-1- (5''-phospho-D-ribosyl)-4-imidazolecarboxamide ketol-isomerase, EC 5.3.1.16
   1-(5-phospho-D-ribosyl)-5-[(5-phospho-D-ribosylamino)methylideneamino]imidazole-4-carboxamide(4-) <=> 5-[(5-phospho-1-deoxy-D-ribulos-1-ylimino)methylamino]-1-(5-phospho-D-ribosyl)imidazole-4-carboxamide  (intracellular)
   Genes: STHERM_c01300 or MetaCyc_GI3Y_130_MONOMER

8. 1-(5-phospho-D-ribosyl)-AMP 1,6-hydrolase, EC 3.5.4.19
   1-(5-phospho-D-ribosyl)-5-[(5-phospho-D-ribosylamino)methylideneamino]imidazole-4-carboxamide(4-) <=> 1-(5-phosphoribosyl)-5'-AMP + H2O  (intracellular)
   Genes: STHERM_c01310 or STHERM_c06350 or MetaCyc_GI3Y_131_MONOMER or MetaCyc_GI3Y_635_MONOMER

9. L-histidinal:NAD+ oxidoreductase, EC 1.1.1.23
   H2O + L-histidinal + NAD(+) <=> 2 H(+) + NADH(2-) + L-histidine zwitterion  (intracellular)
   Genes: STHERM_c03400 or MetaCyc_GI3Y_340_MONOMER

10. L-Histidinol:NAD+ oxidoreductase, EC 1.1.1.23
   H(+) + NADH(2-) + L-histidinal <=> L-histidinol(1+) + NAD(+)  (intracellular)
   Genes: STHERM_c03400 or MetaCyc_GI3Y_340_MONOMER

11. Imidazole acetaldehyde:NAD+ oxidoreductase, EC 1.2.1.3
   2 H(+) + NADH(2-) + imidazole-4-acetate <=> imidazole-4-acetaldehyde + H2O + NAD(+)  (intracellular)
   Genes: MetaCyc_GI3Y_1408_MONOMER

Genes: STHERM_c08040, STHERM_c08050, MetaCyc_GI3Y_805_MONOMER, MetaCyc_GI3Y_804_MONOMER, STHERM_c03400, MetaCyc_GI3Y_340_MONOMER, STHERM_c16830, MetaCyc_GI3Y_1683_MONOMER, STHERM_c13430, MetaCyc_GI3Y_1343_MONOMER, STHERM_c08030, MetaCyc_GI3Y_803_MONOMER, STHERM_c01300, MetaCyc_GI3Y_130_MONOMER, STHERM_c01310, STHERM_c06350, MetaCyc_GI3Y_131_MONOMER, MetaCyc_GI3Y_635_MONOMER, STHERM_c15890, STHERM_c15900, MetaCyc_GI3Y_1590_MONOMER, MetaCyc_GI3Y_1408_MONOMER